A KEGG organism pathway
Organism: Idiomarina sp. OT37-5b (Prokaryotes > Bacteria > other Gammaproteobacteria > Idiomarina)
Genes are placed on KEGG's reference pathway by orthology. The organism may not use every step.
Only part of this genome's gene assignments is listed here. (part 2 of 2)

## Further reactions
Malonyl-CoA <=> Dodecanoyl-[acyl-carrier protein]. Malonyl-CoA + Acetyl-CoA <=> Dodecanoyl-[acyl-carrier protein] (R11671). Catalysed by 3-oxoacyl-[acyl-carrier protein] reductase: C5610_04580, fabG (C5610_06440); [acyl-carrier-protein] S-malonyltransferase: fabD.
L-Aspartate <=> Oxaloacetate. L-Aspartate + 2-Oxoglutarate <=> Oxaloacetate + L-Glutamate (R00355, EC 2.6.1.1). Catalysed by aspartate aminotransferase: C5610_08930.
Oxaloacetate <=> Phosphoenolpyruvate. ATP + Oxaloacetate <=> ADP + Phosphoenolpyruvate + CO2 (R00341, EC 4.1.1.49). Catalysed by phosphoenolpyruvate carboxykinase (ATP): pckA (C5610_01035).
Pyruvate <=> Phosphoenolpyruvate. ATP + Pyruvate + H2O <=> AMP + Phosphoenolpyruvate + Orthophosphate (R00199, EC 2.7.9.2). Catalysed by pyruvate, water dikinase: C5610_06320.
Pyruvate <=> Phosphoenolpyruvate. ATP + Pyruvate <=> ADP + Phosphoenolpyruvate (R00200, EC 2.7.1.40). Catalysed by pyruvate kinase: pyk (C5610_06065).
Pyruvate <=> Acetyl-CoA. Pyruvate + CoA + NAD+ <=> Acetyl-CoA + CO2 + NADH + H+ (R00209, EC 1.2.1.104). Catalysed by pyruvate dehydrogenase E1 component: aceE (C5610_01845); dihydrolipoyl dehydrogenase: lpdA; pyruvate dehydrogenase E2 component (dihydrolipoyllysine-residue acetyltransferase): aceF (C5610_01850).
4-Coumarate <=> 4-Hydroxystyrene. 4-Coumarate <=> 4-Hydroxystyrene + CO2 (R02952, EC 4.1.1.102). Catalysed by flavin prenyltransferase: C5610_11785.
Sinapyl alcohol <=> Syringyl lignin (R03919, EC 1.11.1.21). Catalysed by catalase-peroxidase: katG (C5610_07040), katG (C5610_08760).
L-Tyrosine <=> 3-(4-Hydroxyphenyl)pyruvate. L-Tyrosine + 2-Oxoglutarate <=> 3-(4-Hydroxyphenyl)pyruvate + L-Glutamate (R00734, EC 2.6.1.1, 2.6.1.9). Catalysed by aspartate aminotransferase: C5610_08930; histidinol-phosphate aminotransferase: C5610_06530, C5610_09090.
Coniferyl alcohol <=> Guaiacyl lignin (R02596, EC 1.11.1.21). Catalysed by catalase-peroxidase: katG.
4-Coumaryl alcohol <=> p-Hydroxyphenyl lignin (R04007, EC 1.11.1.21). Catalysed by catalase-peroxidase: katG.
Dimethylallyl diphosphate <=> tRNA containing 6-isopentenyladenosine. Dimethylallyl diphosphate + tRNA adenine <=> Diphosphate + tRNA containing 6-isopentenyladenosine (R01122, EC 2.5.1.75). Catalysed by tRNA dimethylallyltransferase: C5610_01180.
Dimethylallyl diphosphate <=> 1-Hydroxy-2-methyl-2-butenyl 4-diphosphate. Dimethylallyl diphosphate + 2 Oxidized ferredoxin + H2O <=> 1-Hydroxy-2-methyl-2-butenyl 4-diphosphate + 2 Reduced ferredoxin + 2 H+ (R08210, EC 1.17.7.4). Catalysed by 4-hydroxy-3-methylbut-2-en-1-yl diphosphate reductase: C5610_03080.
Menaquinone <=> Menaquinol. Menaquinone + H+ + NADH <=> Menaquinol + NAD+ (R02964, EC 1.6.5.2). Catalysed by NAD(P)H dehydrogenase (quinone): C5610_07315.
Phylloquinol <=> Phylloquinone. Phylloquinone + NADH + H+ <=> Phylloquinol + NAD+ (R03816, EC 1.6.5.2). Catalysed by NAD(P)H dehydrogenase (quinone): C5610_07315.
L-Valine <=> 3-Methyl-2-oxobutanoic acid. L-Valine + H2O + NAD+ <=> 3-Methyl-2-oxobutanoic acid + Ammonia + NADH + H+ (R01434, EC 1.4.1.9). Catalysed by leucine dehydrogenase: C5610_06310.
L-Isoleucine <=> (S)-3-Methyl-2-oxopentanoic acid. L-Isoleucine + NAD+ + H2O <=> (S)-3-Methyl-2-oxopentanoic acid + Ammonia + NADH + H+ (R02196, EC 1.4.1.9). Catalysed by leucine dehydrogenase: C5610_06310.
2-Oxoglutarate <=> Succinyl-CoA. 2-Oxoglutarate + CoA + NAD+ <=> Succinyl-CoA + CO2 + NADH + H+ (R08549, EC 1.2.1.105). Catalysed by 2-oxoglutarate dehydrogenase E1 component: C5610_07505; dihydrolipoyl dehydrogenase: lpdA; 2-oxoglutarate dehydrogenase E2 component (dihydrolipoamide succinyltransferase): C5610_07500.
L-Glutamate <=> 2-Oxoglutarate. 2 L-Glutamate + NADP+ <=> L-Glutamine + 2-Oxoglutarate + NADPH + H+ (R00114, EC 1.4.1.13). Catalysed by glutamate synthase (NADPH) large chain: C5610_03360; glutamate synthase (NADPH) small chain: C5610_03365.
L-Glutamate <=> L-Glutamyl 5-phosphate. ATP + L-Glutamate <=> ADP + L-Glutamyl 5-phosphate (R00239, EC 2.7.2.11). Catalysed by glutamate 5-kinase: proB (C5610_09905).
L-Glutamate <=> N-Acetyl-L-glutamate. Acetyl-CoA + L-Glutamate <=> CoA + N-Acetyl-L-glutamate (R00259, EC 2.3.1.1). Catalysed by argininosuccinate lyase / amino-acid N-acetyltransferase: C5610_10575.
N-Acetyl-L-glutamate <=> N-Acetyl-L-glutamate 5-phosphate. ATP + N-Acetyl-L-glutamate <=> ADP + N-Acetyl-L-glutamate 5-phosphate (R02649, EC 2.7.2.8). Catalysed by acetylglutamate kinase: argB (C5610_10590).
Uroporphyrinogen I <=> Coproporphyrinogen I. Uroporphyrinogen I <=> Coproporphyrinogen I + 4 CO2 (R04972, EC 4.1.1.37). Catalysed by uroporphyrinogen decarboxylase: C5610_12045.
Heme <=> Heme O. Heme + H2O + trans,trans-Farnesyl diphosphate <=> Heme O + Diphosphate (R07411, EC 2.5.1.141). Catalysed by heme o synthase: C5610_00930.
Heme O <=> Heme A. Heme O + H2O + 2 Acceptor <=> Heme A + 2 Reduced acceptor (R07412, EC 1.17.99.9). Catalysed by heme a synthase: C5610_00935.
Heme <=> Biliverdin-IX-delta. Heme + 3 Reduced acceptor + 3 Oxygen <=> Biliverdin-IX-delta + CO + Fe2+ + 3 Acceptor + 3 H2O (R11816, EC 1.14.99.58). Catalysed by heme oxygenase (biliverdin-IX-beta and delta-forming): C5610_05915.
3-Phospho-D-glycerate <=> 3-Phospho-D-glyceroyl phosphate. ATP + 3-Phospho-D-glycerate <=> ADP + 3-Phospho-D-glyceroyl phosphate (R01512, EC 2.7.2.3). Catalysed by phosphoglycerate kinase: pgk (C5610_11545).
3-Phospho-D-glycerate <=> 3-Phosphonooxypyruvate. 3-Phospho-D-glycerate + NAD+ <=> 3-Phosphonooxypyruvate + NADH + H+ (R01513, EC 1.1.1.95). Catalysed by D-3-phosphoglycerate dehydrogenase / 2-oxoglutarate reductase: C5610_10940.
L-Serine <=> Pyruvate. L-Serine <=> Pyruvate + Ammonia (R00220, EC 4.3.1.17). Catalysed by L-serine dehydratase: C5610_08470.
L-Serine <=> O-Phospho-L-serine. O-Phospho-L-serine + H2O <=> L-Serine + Orthophosphate (R00582, EC 3.1.3.3). Catalysed by phosphoserine phosphatase: serB (C5610_09300).
O-Phospho-L-serine <=> 3-Phosphonooxypyruvate. O-Phospho-L-serine + 2-Oxoglutarate <=> 3-Phosphonooxypyruvate + L-Glutamate (R04173, EC 2.6.1.52). Catalysed by phosphoserine aminotransferase: C5610_06535.
L-Serine <=> L-Cysteine. L-Serine + Hydrogen sulfide <=> L-Cysteine + H2O (R00891, EC 4.2.1.22). Catalysed by cystathionine beta-synthase: C5610_00765.
L-Serine <=> L-Cystathionine. L-Serine + L-Homocysteine <=> L-Cystathionine + H2O (R01290, EC 4.2.1.22). Catalysed by cystathionine beta-synthase: C5610_00765.
L-Cystathionine <=> L-Cysteine. L-Cystathionine + H2O <=> L-Cysteine + Ammonia + 2-Oxobutanoate (R01001, EC 4.4.1.1). Catalysed by cystathionine gamma-lyase: C5610_00770.
2-Oxo-5-methylthiopentanoic acid <=> Homomethionine. 2-Oxo-5-methylthiopentanoic acid + L-Amino acid <=> Homomethionine + 2-Oxo acid (R08622, EC 2.6.1.-). Catalysed by branched-chain amino acid aminotransferase: C5610_05040.
2-Phospho-D-glycerate <=> Phosphoenolpyruvate. 2-Phospho-D-glycerate <=> Phosphoenolpyruvate + H2O (R00658, EC 4.2.1.11). Catalysed by enolase 1/2/3: C5610_05010.
2-Phospho-D-glycerate <=> 3-Phospho-D-glycerate (R01518, EC 5.4.2.12). Catalysed by 2,3-bisphosphoglycerate-independent phosphoglycerate mutase: C5610_00835.
Ammonia <=> L-Glutamine. L-Glutamine + H2O <=> L-Glutamate + Ammonia (R00256, EC 3.5.1.2, 6.3.5.5). Catalysed by glutaminase: C5610_01315; carbamoyl-phosphate synthase large subunit: carB; carbamoyl-phosphate synthase small subunit: C5610_03960.
L-Proline <=> (S)-1-Pyrroline-5-carboxylate. L-Proline + NAD+ <=> (S)-1-Pyrroline-5-carboxylate + NADH + H+ (R01248, EC 1.5.1.2). Catalysed by pyrroline-5-carboxylate reductase: C5610_09855.
L-Proline <=> (S)-1-Pyrroline-5-carboxylate. L-Proline + NADP+ <=> (S)-1-Pyrroline-5-carboxylate + NADPH + H+ (R01251, EC 1.5.1.2). Catalysed by pyrroline-5-carboxylate reductase: C5610_09855.
L-Proline <=> (S)-1-Pyrroline-5-carboxylate. L-Proline + Quinone <=> (S)-1-Pyrroline-5-carboxylate + Hydroquinone (R01253, EC 1.5.5.2). Catalysed by RHH-type transcriptional regulator, proline utilization regulon repressor / proline dehydrogenase / delta 1-pyrroline-5-carboxylate dehydrogenase: C5610_09785.
Links D-Glyceraldehyde and D-Glycerate. D-Glyceraldehyde + NAD+ + H2O <=> D-Glycerate + NADH + H+ (R01752, EC 1.2.1.3). Catalysed by aldehyde dehydrogenase (NAD+): C5610_09950.
CDP-diacylglycerol <=> Phosphatidylserine. CDP-diacylglycerol + L-Serine <=> CMP + Phosphatidylserine (R01800, EC 2.7.8.8). Catalysed by CDP-diacylglycerol---serine O-phosphatidyltransferase: pssA (C5610_10050).
Phosphatidylserine <=> Phosphatidylethanolamine. Phosphatidylserine <=> Phosphatidylethanolamine + CO2 (R02055, EC 4.1.1.65). Catalysed by phosphatidylserine decarboxylase: psd (C5610_12025).
Phosphatidate <=> CDP-diacylglycerol. CTP + Phosphatidate <=> Diphosphate + CDP-diacylglycerol (R01799, EC 2.7.7.41). Catalysed by phosphatidate cytidylyltransferase: C5610_04770.
Phosphatidate <=> 1-Acyl-sn-glycerol 3-phosphate. Phosphatidate + CoA <=> 1-Acyl-sn-glycerol 3-phosphate + Acyl-CoA (R02241, EC 2.3.1.51). Catalysed by 1-acyl-sn-glycerol-3-phosphate acyltransferase: C5610_09735.
1,2-Diacyl-sn-glycerol <=> Phosphatidate. ATP + 1,2-Diacyl-sn-glycerol <=> ADP + Phosphatidate (R02240, EC 2.7.1.107). Catalysed by diacylglycerol kinase (ATP): C5610_07875.
Phosphatidylcholine <=> (9Z,12Z,15Z)-Octadecatrienoic acid. Phosphatidylcholine + H2O <=> 1-Acyl-sn-glycero-3-phosphocholine + (9Z,12Z,15Z)-Octadecatrienoic acid (R07859, EC 3.1.1.4). Catalysed by phospholipase A1/A2: C5610_13000.
Phosphatidylcholine <=> (9Z,12Z,15Z)-Octadecatrienoic acid. Phosphatidylcholine + H2O <=> 2-Acyl-sn-glycero-3-phosphocholine + (9Z,12Z,15Z)-Octadecatrienoic acid (R07860, EC 3.1.1.32). Catalysed by phospholipase A1/A2: C5610_13000.
ADP <=> ATP. ATP + NDP <=> ADP + Nucleoside triphosphate (R00331, EC 2.7.4.6). Catalysed by nucleoside-diphosphate kinase: C5610_02200.
L-Glutamate 5-semialdehyde <=> L-Glutamyl 5-phosphate. L-Glutamate 5-semialdehyde + Orthophosphate + NADP+ <=> L-Glutamyl 5-phosphate + NADPH + H+ (R03313, EC 1.2.1.41). Catalysed by glutamate-5-semialdehyde dehydrogenase: C5610_09910.
N-Acetyl-L-glutamate 5-semialdehyde <=> N-Acetyl-L-glutamate 5-phosphate. N-Acetyl-L-glutamate 5-semialdehyde + Orthophosphate + NADP+ <=> N-Acetyl-L-glutamate 5-phosphate + NADPH + H+ (R03443, EC 1.2.1.38). Catalysed by N-acetyl-gamma-glutamyl-phosphate reductase: argC (C5610_10595).
sn-Glycerol 3-phosphate <=> Glycerone phosphate. sn-Glycerol 3-phosphate + NAD+ <=> Glycerone phosphate + NADH + H+ (R00842, EC 1.1.1.94). Catalysed by glycerol-3-phosphate dehydrogenase (NAD(P)+): C5610_00850.
sn-Glycerol 3-phosphate <=> Glycerone phosphate. sn-Glycerol 3-phosphate + NADP+ <=> Glycerone phosphate + NADPH + H+ (R00844, EC 1.1.1.94). Catalysed by glycerol-3-phosphate dehydrogenase (NAD(P)+): C5610_00850.
sn-Glycerol 3-phosphate <=> 1-Acyl-sn-glycerol 3-phosphate. sn-Glycerol 3-phosphate + Acyl-CoA <=> 1-Acyl-sn-glycerol 3-phosphate + CoA (R00851, EC 2.3.1.15). Catalysed by glycerol-3-phosphate O-acyltransferase: C5610_00985.
sn-Glycerol 3-phosphate <=> 1-Acyl-sn-glycerol 3-phosphate. Acyl phosphate + sn-Glycerol 3-phosphate <=> 1-Acyl-sn-glycerol 3-phosphate + Orthophosphate (R12241, EC 2.3.1.275). Catalysed by acyl phosphate:glycerol-3-phosphate acyltransferase: C5610_09825.
D-Ribulose 5-phosphate <=> D-Xylulose 5-phosphate (R01529, EC 5.1.3.1). Catalysed by ribulose-phosphate 3-epimerase: C5610_12125.
2-Polyprenyl-6-methoxy-1,4-benzoquinone <=> 2-Polyprenyl-3-methyl-6-methoxy-1,4-benzoquinone. 2-Polyprenyl-6-methoxy-1,4-benzoquinone + S-Adenosyl-L-methionine <=> 2-Polyprenyl-3-methyl-6-methoxy-1,4-benzoquinone + S-Adenosyl-L-homocysteine (R08774). Catalysed by demethylmenaquinone methyltransferase / 2-methoxy-6-polyprenyl-1,4-benzoquinol methylase: C5610_12315.
2-Polyprenyl-3-methyl-6-methoxy-1,4-benzoquinone <=> 2-Polyprenyl-3-methyl-5-hydroxy-6-methoxy-1,4-benzoquinone. 2-Polyprenyl-3-methyl-6-methoxy-1,4-benzoquinone + Reduced acceptor + Oxygen <=> 2-Polyprenyl-3-methyl-5-hydroxy-6-methoxy-1,4-benzoquinone + Acceptor + H2O (R08775, EC 1.14.13.-). Catalysed by 3-demethoxyubiquinol 3-hydroxylase: C5610_04180.
D-Fructose 6-phosphate <=> D-Fructose 1,6-bisphosphate. ATP + D-Fructose 6-phosphate <=> ADP + D-Fructose 1,6-bisphosphate (R00756, EC 2.7.1.11). Catalysed by 6-phosphofructokinase 1: C5610_10205.
D-Fructose 1,6-bisphosphate <=> Glycerone phosphate + D-Glyceraldehyde 3-phosphate (R01068, EC 4.1.2.13). Catalysed by fructose-bisphosphate aldolase, class II: C5610_11540.
D-Glyceraldehyde 3-phosphate <=> Glycerone phosphate (R01015, EC 5.3.1.1). Catalysed by triosephosphate isomerase (TIM): C5610_04005.
D-Glyceraldehyde 3-phosphate <=> 3-Phospho-D-glyceroyl phosphate. D-Glyceraldehyde 3-phosphate + Orthophosphate + NAD+ <=> 3-Phospho-D-glyceroyl phosphate + NADH + H+ (R01061, EC 1.2.1.12). Catalysed by glyceraldehyde 3-phosphate dehydrogenase (phosphorylating): C5610_06080, gap (C5610_07000).
D-Glyceraldehyde 3-phosphate + D-Fructose 6-phosphate <=> D-Erythrose 4-phosphate + D-Xylulose 5-phosphate. D-Fructose 6-phosphate + D-Glyceraldehyde 3-phosphate <=> D-Erythrose 4-phosphate + D-Xylulose 5-phosphate (R01067, EC 2.2.1.1). Catalysed by transketolase: tkt (C5610_11555).
D-Glyceraldehyde 3-phosphate + Sedoheptulose 7-phosphate <=> D-Xylulose 5-phosphate + D-Ribose 5-phosphate. Sedoheptulose 7-phosphate + D-Glyceraldehyde 3-phosphate <=> D-Ribose 5-phosphate + D-Xylulose 5-phosphate (R01641, EC 2.2.1.1). Catalysed by transketolase: tkt.
D-Ribose 5-phosphate <=> 5-Phospho-alpha-D-ribose 1-diphosphate. ATP + D-Ribose 5-phosphate <=> AMP + 5-Phospho-alpha-D-ribose 1-diphosphate (R01049, EC 2.7.6.1). Catalysed by ribose-phosphate pyrophosphokinase: C5610_04255.
D-Ribose 5-phosphate <=> D-Ribulose 5-phosphate (R01056, EC 5.3.1.6). Catalysed by ribose 5-phosphate isomerase A: C5610_10935.
D-Fructose 6-phosphate <=> D-Fructose 1,6-bisphosphate. D-Fructose 1,6-bisphosphate + H2O <=> D-Fructose 6-phosphate + Orthophosphate (R00762, EC 3.1.3.11). Catalysed by fructose-1,6-bisphosphatase I: C5610_11795.
2-Oxoadipate <=> Glutaryl-CoA. 2-Oxoadipate + CoA + NAD+ <=> Glutaryl-CoA + CO2 + NADH + H+ (R01933, EC 1.2.1.-). Catalysed by dihydrolipoyl dehydrogenase: lpdA; 2-oxoglutarate dehydrogenase E2 component (dihydrolipoamide succinyltransferase): C5610_07500.
Glutaryl-CoA <=> Crotonoyl-CoA. Glutaryl-CoA + Electron-transferring flavoprotein <=> Crotonoyl-CoA + Reduced electron-transferring flavoprotein + CO2 (R02488, EC 1.3.8.6). Catalysed by glutaryl-CoA dehydrogenase: C5610_00465.
Indole <=> L-Tryptophan. L-Serine + Indole <=> L-Tryptophan + H2O (R00674, EC 4.2.1.20). Catalysed by tryptophan synthase alpha chain: C5610_08730; tryptophan synthase beta chain: trpB.
L-Arginine <=> Agmatine. L-Arginine <=> Agmatine + CO2 (R00566, EC 4.1.1.19). Catalysed by arginine decarboxylase: C5610_10215.
Agmatine <=> Putrescine. Agmatine + H2O <=> Putrescine + Urea (R01157, EC 3.5.3.11). Catalysed by agmatinase: speB (C5610_10210).
Agmatine <=> N-Carbamoylputrescine. Agmatine + H2O <=> N-Carbamoylputrescine + Ammonia (R01416, EC 3.5.3.12). Catalysed by agmatine deiminase: C5610_08660.
Agmatine <=> N1-[(S)-3-amino-3-carboxypropyl]agmatine. N1-[(S)-3-amino-3-carboxypropyl]agmatine + NADP+ + H2O <=> Agmatine + L-Aspartate 4-semialdehyde + NADPH + H+ (R13291, EC 1.5.1.55). Catalysed by carboxyaminopropylagmatine dehydrogenase: C5610_09995.
N1-[(S)-3-amino-3-carboxypropyl]agmatine <=> N1-(3-Aminopropyl)agmatine. N1-[(S)-3-amino-3-carboxypropyl]agmatine <=> N1-(3-Aminopropyl)agmatine + CO2 (R13284, EC 4.1.1.127). Catalysed by carboxyaminopropylagmatine decarboxylase: nspC (C5610_10000).
Prephenate <=> 3-(4-Hydroxyphenyl)pyruvate. Prephenate + NAD+ <=> 3-(4-Hydroxyphenyl)pyruvate + CO2 + NADH + H+ (R01728, EC 1.3.1.12). Catalysed by chorismate mutase / prephenate dehydrogenase: tyrA.
Isocitrate <=> 2-Oxoglutarate. Isocitrate + NAD+ <=> 2-Oxoglutarate + CO2 + NADH + H+ (R00709, EC 1.1.1.41). Catalysed by isocitrate dehydrogenase (NAD+): C5610_04610.
Isocitrate <=> Oxalosuccinate. Isocitrate + NADP+ <=> Oxalosuccinate + NADPH + H+ (R01899, EC 1.1.1.42). Catalysed by isocitrate dehydrogenase: C5610_07130.
Oxalosuccinate <=> 2-Oxoglutarate. Oxalosuccinate <=> 2-Oxoglutarate + CO2 (R00268, EC 1.1.1.42). Catalysed by isocitrate dehydrogenase: C5610_07130.
(S)-Malate <=> Fumarate. (S)-Malate <=> Fumarate + H2O (R01082, EC 4.2.1.2). Catalysed by fumarate hydratase, class I: C5610_08455; fumarate hydratase, class II: aspA (C5610_04215).
D-Glucose 1-phosphate <=> alpha-D-Glucose 6-phosphate (R00959, EC 5.4.2.2). Catalysed by phosphoglucomutase: C5610_07340.
alpha-D-Glucose 6-phosphate <=> beta-D-Glucose 6-phosphate (R02739, EC 5.3.1.9). Catalysed by glucose-6-phosphate isomerase: C5610_02545.
beta-D-Glucose 6-phosphate <=> D-Glucono-1,5-lactone 6-phosphate. beta-D-Glucose 6-phosphate + NADP+ <=> D-Glucono-1,5-lactone 6-phosphate + NADPH + H+ (R02736, EC 1.1.1.363, 1.1.1.49). Catalysed by glucose-6-phosphate 1-dehydrogenase: zwf (C5610_06990).
D-Glucono-1,5-lactone 6-phosphate <=> 6-Phospho-D-gluconate. D-Glucono-1,5-lactone 6-phosphate + H2O <=> 6-Phospho-D-gluconate (R02035, EC 3.1.1.31). Catalysed by 6-phosphogluconolactonase: pgl (C5610_06985).
beta-D-Glucose 6-phosphate <=> D-Glucono-1,5-lactone 6-phosphate. beta-D-Glucose 6-phosphate + NAD+ <=> D-Glucono-1,5-lactone 6-phosphate + NADH + H+ (R10907, EC 1.1.1.363). Catalysed by glucose-6-phosphate 1-dehydrogenase: zwf.
alpha-D-Glucose 6-phosphate <=> beta-D-Fructose 6-phosphate (R02740, EC 5.3.1.9). Catalysed by glucose-6-phosphate isomerase: C5610_02545.
alpha-D-Glucose 6-phosphate <=> D-Fructose 6-phosphate (R13199, EC 5.3.1.9). Catalysed by glucose-6-phosphate isomerase: C5610_02545.
D-Glucose 1-phosphate <=> D-Glucose 6-phosphate (R08639, EC 5.4.2.2). Catalysed by phosphoglucomutase: C5610_07340.
D-Glucose 6-phosphate <=> D-Glucose. ATP + D-Glucose <=> ADP + D-Glucose 6-phosphate (R00299, EC 2.7.1.2). Catalysed by glucokinase: glk (C5610_06975).
D-Glucose 6-phosphate <=> D-Fructose 6-phosphate (R00771, EC 5.3.1.9). Catalysed by glucose-6-phosphate isomerase: C5610_02545.
1D-myo-Inositol 3-phosphate <=> myo-Inositol. 1D-myo-Inositol 3-phosphate + H2O <=> myo-Inositol + Orthophosphate (R01187, EC 3.1.3.25). Catalysed by myo-inositol-1(or 4)-monophosphatase: C5610_02175.
alpha,alpha-Trehalose <=> D-Glucose. alpha,alpha-Trehalose + H2O <=> 2 D-Glucose (R00010, EC 3.2.1.28). Catalysed by alpha,alpha-trehalase: C5610_06775.
L-Homoserine <=> O-Succinyl-L-homoserine. Succinyl-CoA + L-Homoserine <=> CoA + O-Succinyl-L-homoserine (R01777, EC 2.3.1.46). Catalysed by homoserine O-acetyltransferase/O-succinyltransferase: C5610_11180.
O-Succinyl-L-homoserine <=> Succinate + L-Cystathionine. O-Succinyl-L-homoserine + L-Cysteine <=> L-Cystathionine + Succinate (R03260, EC 2.5.1.48). Catalysed by cystathionine gamma-synthase: C5610_10685.
Succinate <=> Succinyl-CoA. ATP + Succinate + CoA <=> ADP + Orthophosphate + Succinyl-CoA (R00405, EC 6.2.1.5). Catalysed by succinyl-CoA synthetase alpha subunit: C5610_07490; succinyl-CoA synthetase beta subunit: C5610_07495.
Succinate <=> Fumarate. Quinone + Succinate <=> Hydroquinone + Fumarate (R02164, EC 1.3.5.1). Catalysed by succinate dehydrogenase flavoprotein subunit: C5610_07515; succinate dehydrogenase iron-sulfur subunit: sdhB (C5610_07510); succinate dehydrogenase cytochrome b subunit: sdhC (C5610_07525); succinate dehydrogenase membrane anchor subunit: sdhD (C5610_07520).
L-Threonine <=> Glycine. L-Threonine <=> Glycine + Acetaldehyde (R00751, EC 4.1.2.48). Catalysed by threonine aldolase: C5610_00760.
Fe-coproporphyrin III <=> Coproporphyrin III. Fe-coproporphyrin III + 2 H+ <=> Coproporphyrin III + Fe2+ (R11329, EC 4.99.1.9). Catalysed by protoporphyrin/coproporphyrin ferrochelatase: C5610_12185.
Aminofructose 6-phosphate <=> Iminoerythrose 4-phosphate. Aminofructose 6-phosphate + D-Ribose 5-phosphate <=> Iminoerythrose 4-phosphate + Sedoheptulose 7-phosphate (R06590, EC 2.2.1.1). Catalysed by transketolase: tkt.
AMP <=> ADP. ATP + AMP <=> 2 ADP (R00127, EC 2.7.4.3). Catalysed by adenylate kinase: C5610_09135.
IMP <=> 1-(5'-Phosphoribosyl)-5-formamido-4-imidazolecarboxamide. IMP + H2O <=> 1-(5'-Phosphoribosyl)-5-formamido-4-imidazolecarboxamide (R01127, EC 3.5.4.10). Catalysed by phosphoribosylaminoimidazolecarboxamide formyltransferase / IMP cyclohydrolase: purH (C5610_11960).
IMP <=> Xanthosine 5'-phosphate. IMP + NAD+ + H2O <=> Xanthosine 5'-phosphate + NADH + H+ (R01130, EC 1.1.1.205). Catalysed by IMP dehydrogenase: C5610_02330.
Xanthosine 5'-phosphate <=> Xanthine. Xanthosine 5'-phosphate + Diphosphate <=> Xanthine + 5-Phospho-alpha-D-ribose 1-diphosphate (R02142, EC 2.4.2.22). Catalysed by xanthine phosphoribosyltransferase: C5610_04475.
Xanthosine 5'-phosphate <=> Xanthosine. Xanthosine 5'-phosphate + H2O <=> Xanthosine + Orthophosphate (R02719, EC 3.1.3.5). Catalysed by 5'/3'-nucleotidase: C5610_05075; 5'-nucleotidase / UDP-sugar diphosphatase: C5610_08270.
Xanthosine <=> Xanthine. Xanthosine + Orthophosphate <=> Xanthine + alpha-D-Ribose 1-phosphate (R02297, EC 2.4.2.1). Catalysed by purine-nucleoside phosphorylase: deoD (C5610_00445).
L-Asparagine <=> L-Aspartate. L-Asparagine + H2O <=> L-Aspartate + Ammonia (R00485, EC 3.5.1.1). Catalysed by L-asparaginase: C5610_06390; L-asparaginase / beta-aspartyl-peptidase: C5610_06580.
Sulfate <=> Adenylyl sulfate. ATP + Sulfate <=> Diphosphate + Adenylyl sulfate (R00529, EC 2.7.7.4). Catalysed by sulfate adenylyltransferase subunit 1: C5610_02560; sulfate adenylyltransferase subunit 2: C5610_02555.
L-Asparagine <=> L-Aspartate. ATP + L-Aspartate + L-Glutamine + H2O <=> AMP + Diphosphate + L-Asparagine + L-Glutamate (R00578, EC 6.3.5.4). Catalysed by asparagine synthase (glutamine-hydrolysing): asnB (C5610_07620).
N-Acetylornithine <=> L-Ornithine. N-Acetylornithine + H2O <=> Acetate + L-Ornithine (R00669, EC 3.5.1.16). Catalysed by acetylornithine deacetylase: C5610_10600.
Ethanol <=> Acetaldehyde. Ethanol + NADP+ <=> Acetaldehyde + NADPH + H+ (R00746, EC 1.1.1.2). Catalysed by alcohol dehydrogenase (NADP+): C5610_07185.
Ethanol <=> Acetaldehyde. Ethanol + NAD+ <=> Acetaldehyde + NADH + H+ (R00754, EC 1.1.1.1). Catalysed by S-(hydroxymethyl)glutathione dehydrogenase / alcohol dehydrogenase: C5610_08895.
5-Phosphoribosylamine <=> 5-Phospho-alpha-D-ribose 1-diphosphate. 5-Phosphoribosylamine + Diphosphate + L-Glutamate <=> L-Glutamine + 5-Phospho-alpha-D-ribose 1-diphosphate + H2O (R01072, EC 2.4.2.14). Catalysed by amidophosphoribosyltransferase: C5610_03735.
L-Leucine <=> 4-Methyl-2-oxopentanoate. L-Leucine + H2O + NAD+ <=> 4-Methyl-2-oxopentanoate + Ammonia + NADH + H+ (R01088, EC 1.4.1.9). Catalysed by leucine dehydrogenase: C5610_06310.
L-Leucine <=> 4-Methyl-2-oxopentanoate. L-Leucine + 2-Oxoglutarate <=> 4-Methyl-2-oxopentanoate + L-Glutamate (R01090, EC 2.6.1.42). Catalysed by branched-chain amino acid aminotransferase: C5610_05040.
Butanoyl-CoA <=> Crotonoyl-CoA. Butanoyl-CoA + NAD+ <=> Crotonoyl-CoA + NADH + H+ (R01171, EC 1.3.1.44). Catalysed by enoyl-[acyl-carrier protein] reductase / trans-2-enoyl-CoA reductase (NAD+): C5610_03530.
Butanoyl-CoA <=> Crotonoyl-CoA. Butanoyl-CoA + FAD <=> FADH2 + Crotonoyl-CoA (R01175, EC 1.3.8.7). Catalysed by acyl-CoA dehydrogenase: C5610_07475.
beta-D-Glucose <=> beta-D-Glucose 6-phosphate. ATP + beta-D-Glucose <=> ADP + beta-D-Glucose 6-phosphate (R01600, EC 2.7.1.2). Catalysed by glucokinase: glk.
Apo-[acyl-carrier protein] <=> Acyl-carrier protein. CoA + Apo-[acyl-carrier protein] <=> Adenosine 3',5'-bisphosphate + Acyl-carrier protein (R01625, EC 2.7.8.7). Catalysed by holo-[acyl-carrier protein] synthase: C5610_04955.
alpha-D-Glucose <=> alpha-D-Glucose 6-phosphate. ATP + alpha-D-Glucose <=> ADP + alpha-D-Glucose 6-phosphate (R01786, EC 2.7.1.2). Catalysed by glucokinase: glk.
(S)-3-Hydroxybutanoyl-CoA <=> Acetoacetyl-CoA. (S)-3-Hydroxybutanoyl-CoA + NAD+ <=> Acetoacetyl-CoA + NADH + H+ (R01975, EC 1.1.1.35). Catalysed by 3-hydroxyacyl-CoA dehydrogenase / enoyl-CoA hydratase / 3-hydroxybutyryl-CoA epimerase: C5610_03885; 3-hydroxyacyl-CoA dehydrogenase / enoyl-CoA hydratase / 3-hydroxybutyryl-CoA epimerase / enoyl-CoA isomerase: C5610_00055.
N-Acetylornithine <=> N-Acetyl-L-glutamate 5-semialdehyde. N-Acetylornithine + 2-Oxoglutarate <=> N-Acetyl-L-glutamate 5-semialdehyde + L-Glutamate (R02283, EC 2.6.1.11). Catalysed by acetylornithine/N-succinyldiaminopimelate aminotransferase: C5610_12105.
Prunasin <=> Mandelonitrile. Prunasin + H2O <=> Mandelonitrile + D-Glucose (R02558, EC 3.2.1.21). Catalysed by beta-glucosidase: C5610_07015, C5610_12550; beta-glucosidase: C5610_07025.
Prunasin <=> Amygdalin. Prunasin + D-Glucose <=> Amygdalin + H2O (R02985, EC 3.2.1.21). Catalysed by beta-glucosidase: C5610_07015, C5610_12550; beta-glucosidase: C5610_07025.
(S)-3-Hydroxybutanoyl-CoA <=> Crotonoyl-CoA. (S)-3-Hydroxybutanoyl-CoA <=> Crotonoyl-CoA + H2O (R03026, EC 4.2.1.17). Catalysed by 3-hydroxyacyl-CoA dehydrogenase / enoyl-CoA hydratase / 3-hydroxybutyryl-CoA epimerase: C5610_03885; 3-hydroxyacyl-CoA dehydrogenase / enoyl-CoA hydratase / 3-hydroxybutyryl-CoA epimerase / enoyl-CoA isomerase: C5610_00055.
(S)-2-Methylbutanoyl-CoA <=> 2-Methylbut-2-enoyl-CoA. (S)-2-Methylbutanoyl-CoA + Acceptor <=> 2-Methylbut-2-enoyl-CoA + Reduced acceptor (R03172, EC 1.3.8.7). Catalysed by acyl-CoA dehydrogenase: C5610_07475.
Links (S)-2-Methylbutanoyl-CoA and CoA. (S)-2-Methylbutanoyl-CoA + Enzyme N6-(dihydrolipoyl)lysine <=> CoA + [Dihydrolipoyllysine-residue (2-methylpropanoyl)transferase] S-(2-methylbutanoyl)dihydrolipoyllysine (R03174, EC 2.3.1.168). Catalysed by 2-oxoisovalerate dehydrogenase E2 component (dihydrolipoyl transacylase): C5610_08310.
5-Phosphoribosylamine <=> 5'-Phosphoribosylglycinamide. ATP + 5-Phosphoribosylamine + Glycine <=> ADP + Orthophosphate + 5'-Phosphoribosylglycinamide (R04144, EC 6.3.4.13). Catalysed by phosphoribosylamine---glycine ligase: C5610_11970.
5'-Phosphoribosylglycinamide <=> 5'-Phosphoribosyl-N-formylglycinamide. 10-Formyltetrahydrofolate + 5'-Phosphoribosylglycinamide <=> Tetrahydrofolate + 5'-Phosphoribosyl-N-formylglycinamide (R04325, EC 2.1.2.2). Catalysed by phosphoribosylglycinamide formyltransferase 1: C5610_08245.
5'-Phosphoribosyl-N-formylglycinamide <=> 2-(Formamido)-N1-(5'-phosphoribosyl)acetamidine. ATP + 5'-Phosphoribosyl-N-formylglycinamide + L-Glutamine + H2O <=> ADP + Orthophosphate + 2-(Formamido)-N1-(5'-phosphoribosyl)acetamidine + L-Glutamate (R04463, EC 6.3.5.3). Catalysed by phosphoribosylformylglycinamidine synthase: C5610_02425.
2-(Formamido)-N1-(5'-phosphoribosyl)acetamidine <=> Aminoimidazole ribotide. ATP + 2-(Formamido)-N1-(5'-phosphoribosyl)acetamidine <=> ADP + Orthophosphate + Aminoimidazole ribotide (R04208, EC 6.3.3.1). Catalysed by phosphoribosylformylglycinamidine cyclo-ligase: C5610_08240.
Aminoimidazole ribotide <=> 5-Carboxyamino-1-(5-phospho-D-ribosyl)imidazole. ATP + Aminoimidazole ribotide + HCO3- <=> ADP + Orthophosphate + 5-Carboxyamino-1-(5-phospho-D-ribosyl)imidazole (R07404, EC 6.3.4.18). Catalysed by 5-(carboxyamino)imidazole ribonucleotide synthase: C5610_00180.
5-Carboxyamino-1-(5-phospho-D-ribosyl)imidazole <=> 1-(5-Phospho-D-ribosyl)-5-amino-4-imidazolecarboxylate (R07405, EC 5.4.99.18). Catalysed by 5-(carboxyamino)imidazole ribonucleotide mutase: purE (C5610_00175).
1-(5-Phospho-D-ribosyl)-5-amino-4-imidazolecarboxylate <=> 1-(5'-Phosphoribosyl)-5-amino-4-(N-succinocarboxamide)-imidazole. ATP + 1-(5-Phospho-D-ribosyl)-5-amino-4-imidazolecarboxylate + L-Aspartate <=> ADP + Orthophosphate + 1-(5'-Phosphoribosyl)-5-amino-4-(N-succinocarboxamide)-imidazole (R04591, EC 6.3.2.6). Catalysed by phosphoribosylaminoimidazole-succinocarboxamide synthase: C5610_07275.
1-(5'-Phosphoribosyl)-5-amino-4-(N-succinocarboxamide)-imidazole <=> 1-(5'-Phosphoribosyl)-5-amino-4-imidazolecarboxamide. 1-(5'-Phosphoribosyl)-5-amino-4-(N-succinocarboxamide)-imidazole <=> Fumarate + 1-(5'-Phosphoribosyl)-5-amino-4-imidazolecarboxamide (R04559, EC 4.3.2.2). Catalysed by adenylosuccinate lyase: C5610_06300.
1-(5'-Phosphoribosyl)-5-amino-4-imidazolecarboxamide <=> 1-(5'-Phosphoribosyl)-5-formamido-4-imidazolecarboxamide. 10-Formyltetrahydrofolate + 1-(5'-Phosphoribosyl)-5-amino-4-imidazolecarboxamide <=> Tetrahydrofolate + 1-(5'-Phosphoribosyl)-5-formamido-4-imidazolecarboxamide (R04560, EC 2.1.2.3). Catalysed by phosphoribosylaminoimidazolecarboxamide formyltransferase / IMP cyclohydrolase: purH.
(2S,3S)-3-Hydroxy-2-methylbutanoyl-CoA <=> 2-Methylacetoacetyl-CoA. (2S,3S)-3-Hydroxy-2-methylbutanoyl-CoA + NAD+ <=> 2-Methylacetoacetyl-CoA + NADH + H+ (R04203, EC 1.1.1.35). Catalysed by 3-hydroxyacyl-CoA dehydrogenase / enoyl-CoA hydratase / 3-hydroxybutyryl-CoA epimerase: C5610_03885; 3-hydroxyacyl-CoA dehydrogenase / enoyl-CoA hydratase / 3-hydroxybutyryl-CoA epimerase / enoyl-CoA isomerase: C5610_00055.
(2S,3S)-3-Hydroxy-2-methylbutanoyl-CoA <=> 2-Methylbut-2-enoyl-CoA. (2S,3S)-3-Hydroxy-2-methylbutanoyl-CoA <=> 2-Methylbut-2-enoyl-CoA + H2O (R04204, EC 4.2.1.17). Catalysed by 3-hydroxyacyl-CoA dehydrogenase / enoyl-CoA hydratase / 3-hydroxybutyryl-CoA epimerase: C5610_03885; 3-hydroxyacyl-CoA dehydrogenase / enoyl-CoA hydratase / 3-hydroxybutyryl-CoA epimerase / enoyl-CoA isomerase: C5610_00055.
2-Octaprenyl-6-methoxy-1,4-benzoquinone <=> 2-Octaprenyl-3-methyl-6-methoxy-1,4-benzoquinone. 2-Octaprenyl-6-methoxy-1,4-benzoquinone + S-Adenosyl-L-methionine <=> 2-Octaprenyl-3-methyl-6-methoxy-1,4-benzoquinone + S-Adenosyl-L-homocysteine (R04990). Catalysed by demethylmenaquinone methyltransferase / 2-methoxy-6-polyprenyl-1,4-benzoquinol methylase: C5610_12315.
2-Octaprenyl-3-methyl-5-hydroxy-6-methoxy-1,4-benzoquinone <=> Ubiquinone-8. 2-Octaprenyl-3-methyl-5-hydroxy-6-methoxy-1,4-benzoquinone + S-Adenosyl-L-methionine <=> Ubiquinone-8 + S-Adenosyl-L-homocysteine (R05614, EC 2.1.1.64). Catalysed by 2-polyprenyl-6-hydroxyphenyl methylase / 3-demethylubiquinone-9 3-methyltransferase: C5610_06545.
UDP-glucose <=> D-Glucose 1-phosphate. UTP + D-Glucose 1-phosphate <=> Diphosphate + UDP-glucose (R00289, EC 2.7.7.9). Catalysed by UTP--glucose-1-phosphate uridylyltransferase: galU (C5610_03240).
Sucrose <=> D-Fructose. Sucrose + H2O <=> D-Fructose + D-Glucose (R00801, EC 3.2.1.20). Catalysed by alpha-glucosidase: C5610_11425.
(S)-3-Methyl-2-oxopentanoic acid + Enzyme N6-(lipoyl)lysine <=> [Dihydrolipoyllysine-residue (2-methylpropanoyl)transferase] S-(2-methylbutanoyl)dihydrolipoyllysine + CO2 (R04225, EC 1.2.4.4). Catalysed by 2-oxoisovalerate dehydrogenase E1 component subunit alpha: C5610_08320; 2-oxoisovalerate dehydrogenase E1 component subunit beta: C5610_08315; 2-oxoisovalerate dehydrogenase E1 component: C5610_00460.
Enzyme N6-(dihydrolipoyl)lysine + NAD+ <=> Enzyme N6-(lipoyl)lysine + NADH + H+ (R07618, EC 1.8.1.4). Catalysed by dihydrolipoyl dehydrogenase: lpdA.

## Other genes on the map
C5610_01010: thiosulfate sulfurtransferase GlpE [K02439; EC 2.8.1.1]
C5610_06455: phosphate acyltransferase PlsX [K03621; EC 2.3.1.274]

Name of this pathway: Biosynthesis of secondary metabolites - Idiomarina sp. OT37-5b
KEGG pathway idt01110

## Modules complete in this genome
Cysteine biosynthesis, serine => cysteine (M00021)
Shikimate pathway, phosphoenolpyruvate + erythrose-4P => chorismate (M00022)
Tryptophan biosynthesis, chorismate => tryptophan (M00023)
Riboflavin biosynthesis, plants and bacteria, GTP => riboflavin/FMN/FAD (M00125)
Histidine biosynthesis, PRPP => histidine (M00026)
Glyoxylate cycle (M00012)
Ubiquinone biosynthesis, prokaryotes, chorismate (+ polyprenyl-PP) => ubiquinol (M00117)
Heme biosynthesis, plants and bacteria, glutamate => heme (M00121)
